A KEGG organism pathway
Organism: Methylobacterium fujisawaense (Prokaryotes > Bacteria > Alphaproteobacteria > Methylobacterium)
Genes are placed on KEGG's reference pathway by orthology. The organism may not use every step.
Only part of this genome's gene assignments is listed here.

Reaction sequence 1:
1. IMP => Xanthosine 5'-phosphate. IMP + NAD+ + H2O <=> Xanthosine 5'-phosphate + NADH + H+ (R01130, EC 1.1.1.205). Catalysed by IMP dehydrogenase: guaB (ABC766_10560).
2. Xanthosine 5'-phosphate => GMP. ATP + Xanthosine 5'-phosphate + Ammonia <=> AMP + Diphosphate + GMP (R01230, EC 6.3.5.2). Catalysed by GMP synthase (glutamine-hydrolysing): ABC766_13690. Alternatively: ATP + Xanthosine 5'-phosphate + L-Glutamine + H2O <=> AMP + Diphosphate + GMP + L-Glutamate (R01231, EC 6.3.5.2). Catalysed by GMP synthase (glutamine-hydrolysing): ABC766_13690.
3. GMP <=> GDP. ATP + GMP <=> ADP + GDP (R00332, EC 2.7.4.8). Catalysed by guanylate kinase: gmk (ABC766_20765).
4. GDP <=> GTP. ATP + GDP <=> ADP + GTP (R00330, EC 2.7.4.6). Catalysed by nucleoside-diphosphate kinase: ndk (ABC766_06835).

Reaction sequence 2 (genes listed for only part of it):
1. IMP => N6-(1,2-Dicarboxyethyl)-AMP. Reaction R01135.
2. N6-(1,2-Dicarboxyethyl)-AMP => AMP. N6-(1,2-Dicarboxyethyl)-AMP <=> Fumarate + AMP (R01083, EC 4.3.2.2). Catalysed by adenylosuccinate lyase: purB (ABC766_11245).
3. AMP <=> ADP. Reaction R00127 or R00333.
4. ADP <=> ATP. ATP + NDP <=> ADP + Nucleoside triphosphate (R00331, EC 2.7.4.6). Catalysed by nucleoside-diphosphate kinase: ndk.

Reaction sequence 3 (genes listed for only part of it):
1. AMP => IMP. Reaction R00181.
2. IMP => Inosine. IMP + H2O <=> Inosine + Orthophosphate (R01126, EC 3.1.3.5). Catalysed by 5'/3'-nucleotidase: surE (ABC766_28415).
3. From the substrate of step 1: AMP => Adenosine. AMP + H2O <=> Adenosine + Orthophosphate (R00183, EC 3.1.3.5). Catalysed by 5'/3'-nucleotidase: surE.
4. Adenosine => Inosine. Adenosine + H2O <=> Inosine + Ammonia (R01560, EC 3.5.4.4). Catalysed by purine-nucleoside/S-methyl-5'-thioadenosine phosphorylase / adenosine deaminase: pgeF (ABC766_12370).
5. Inosine <=> Hypoxanthine. Inosine + Orthophosphate <=> Hypoxanthine + alpha-D-Ribose 1-phosphate (R01863, EC 2.4.2.1). Catalysed by purine-nucleoside/S-methyl-5'-thioadenosine phosphorylase / adenosine deaminase: pgeF.
6. Hypoxanthine => Xanthine. Hypoxanthine + NAD+ + H2O <=> Xanthine + NADH + H+ (R01768, EC 1.17.1.4). Catalysed by xanthine dehydrogenase YagR molybdenum-binding subunit: ABC766_12120.
7. Xanthine => Urate. Xanthine + NAD+ + H2O <=> Urate + NADH + H+ (R02103, EC 1.17.1.4). Catalysed by xanthine dehydrogenase YagR molybdenum-binding subunit: ABC766_12120.

Reaction sequence 4 (genes listed for only part of it):
1. ADP => dADP. Reaction R02017.
2. dADP <=> dATP. ATP + dADP <=> ADP + dATP (R01137, EC 2.7.4.6). Catalysed by nucleoside-diphosphate kinase: ndk.
3. New starting compound: GDP => dGDP. Reaction R02019.
4. dGDP <=> dGTP. ATP + dGDP <=> ADP + dGTP (R01857, EC 2.7.4.6). Catalysed by nucleoside-diphosphate kinase: ndk.
5. New starting compound: CDP => dCDP. Reaction R02024.
6. dCDP <=> dCTP. ATP + dCDP <=> ADP + dCTP (R02326, EC 2.7.4.6). Catalysed by nucleoside-diphosphate kinase: ndk.
7. New starting compound: UDP <=> dUDP. Reaction R02018.
8. dUDP <=> dUTP. ATP + dUDP <=> ADP + dUTP (R02331, EC 2.7.4.6). Catalysed by nucleoside-diphosphate kinase: ndk.

Reaction sequence 5 (genes listed for only part of it):
1. UDP <=> dUDP. Reaction R02018.
2. dUDP <=> dUTP. Reaction R02331 (ndk), as in step 8 of reaction sequence 4.
3. dUTP => dUMP. dUTP + H2O <=> dUMP + Diphosphate (R02100, EC 3.6.1.23). Catalysed by dUTP diphosphatase: dut (ABC766_28390).
4. dUMP => dTMP. Reaction R02101 or R06613.
5. dTMP => dTDP. ATP + dTMP <=> ADP + dTDP (R02094, EC 2.7.4.9). Catalysed by dTMP kinase: tmk (ABC766_01550).
6. dTDP <=> dTTP. ATP + dTDP <=> ADP + dTTP (R02093, EC 2.7.4.6). Catalysed by nucleoside-diphosphate kinase: ndk.

Reaction sequence 6 (genes listed for only part of it):
1. UMP <=> UDP. ATP + UMP <=> ADP + UDP (R00158, EC 2.7.4.22). Catalysed by uridylate kinase: pyrH (ABC766_22115).
2. UDP <=> UTP. ATP + UDP <=> ADP + UTP (R00156, EC 2.7.4.6). Catalysed by nucleoside-diphosphate kinase: ndk.
3. UTP => CTP. Reaction R00571 or R00573.
4. CTP <=> CDP. ATP + CDP <=> ADP + CTP (R00570, EC 2.7.4.6). Catalysed by nucleoside-diphosphate kinase: ndk.

Reaction sequence 7 (genes listed for only part of it):
1. GMP => Guanosine. GMP + H2O <=> Guanosine + Orthophosphate (R01227, EC 3.1.3.5). Catalysed by 5'/3'-nucleotidase: surE.
2. Guanosine <=> Guanine. Guanosine + Orthophosphate <=> Guanine + alpha-D-Ribose 1-phosphate (R02147, EC 2.4.2.1). Catalysed by purine-nucleoside/S-methyl-5'-thioadenosine phosphorylase / adenosine deaminase: pgeF.
3. Guanine => Xanthine. Reaction R01676.
4. Xanthine => Urate. Reaction R02103 (ABC766_12120), as in step 7 of reaction sequence 3.

Further reactions:
  Adenine <=> AMP. AMP + Diphosphate <=> Adenine + 5-Phospho-alpha-D-ribose 1-diphosphate (R00190, EC 2.4.2.7). Catalysed by adenine phosphoribosyltransferase: ABC766_21815.
  Adenine => Hypoxanthine. Adenine + H2O <=> Hypoxanthine + Ammonia (R01244, EC 3.5.4.2). Catalysed by adenine deaminase: ade (ABC766_26065).
  Hypoxanthine => IMP. IMP + Diphosphate <=> Hypoxanthine + 5-Phospho-alpha-D-ribose 1-diphosphate (R01132, EC 2.4.2.8). Catalysed by hypoxanthine phosphoribosyltransferase: hpt (ABC766_19275).
  dGMP => Deoxyguanosine. dGMP + H2O <=> Deoxyguanosine + Orthophosphate (R01968, EC 3.1.3.5). Catalysed by 5'/3'-nucleotidase: surE.
  Guanine => GMP. GMP + Diphosphate <=> Guanine + 5-Phospho-alpha-D-ribose 1-diphosphate (R01229, EC 2.4.2.8). Catalysed by hypoxanthine phosphoribosyltransferase: hpt.
  dGMP <=> dGDP. ATP + dGMP <=> ADP + dGDP (R02090, EC 2.7.4.8). Catalysed by guanylate kinase: gmk.
  Uracil => UMP. UMP + Diphosphate <=> Uracil + 5-Phospho-alpha-D-ribose 1-diphosphate (R00966, EC 2.4.2.9). Catalysed by uracil phosphoribosyltransferase: upp (ABC766_25475).
  UMP => Uridine. UMP + H2O <=> Uridine + Orthophosphate (R00963, EC 3.1.3.5). Catalysed by 5'/3'-nucleotidase: surE.
  CMP => Cytidine. CMP + H2O <=> Cytidine + Orthophosphate (R00511, EC 3.1.3.5). Catalysed by 5'/3'-nucleotidase: surE.
  CMP <=> CDP. ATP + CMP <=> ADP + CDP (R00512, EC 2.7.4.25). Catalysed by CMP/dCMP kinase: cmk (ABC766_11340).
  dUMP => dUDP. ATP + dUMP <=> ADP + dUDP (R02098, EC 2.7.4.9). Catalysed by dTMP kinase: tmk.
  dUMP => Deoxyuridine. dUMP + H2O <=> Deoxyuridine + Orthophosphate (R02102, EC 3.1.3.5). Catalysed by 5'/3'-nucleotidase: surE.
  dCMP => Deoxycytidine. dCMP + H2O <=> Deoxycytidine + Orthophosphate (R01664, EC 3.1.3.5). Catalysed by 5'/3'-nucleotidase: surE.
  dCMP <=> dCDP. ATP + dCMP <=> ADP + dCDP (R01665, EC 2.7.4.25). Catalysed by CMP/dCMP kinase: cmk.
  dTMP => Thymidine. dTMP + H2O <=> Thymidine + Orthophosphate (R01569, EC 3.1.3.5). Catalysed by 5'/3'-nucleotidase: surE.
  Thymidine <=> Thymine. Thymidine + Orthophosphate <=> Thymine + 2-Deoxy-D-ribose 1-phosphate (R01570, EC 2.4.2.4). Catalysed by thymidine phosphorylase: deoA (ABC766_19755).
  dTTP => dTMP. dTTP + H2O <=> dTMP + Diphosphate (R11323, EC 3.6.1.9). Catalysed by nucleoside triphosphate diphosphatase: mazG (ABC766_00925).
  Adenosine <=> Adenine. Adenosine + Orthophosphate <=> Adenine + alpha-D-Ribose 1-phosphate (R01561, EC 2.4.2.1). Catalysed by purine-nucleoside/S-methyl-5'-thioadenosine phosphorylase / adenosine deaminase: pgeF.
  Xanthine => Xanthosine 5'-phosphate. Xanthosine 5'-phosphate + Diphosphate <=> Xanthine + 5-Phospho-alpha-D-ribose 1-diphosphate (R02142, EC 2.4.2.8). Catalysed by hypoxanthine phosphoribosyltransferase: hpt.
  Xanthosine 5'-phosphate => Xanthosine. Xanthosine 5'-phosphate + H2O <=> Xanthosine + Orthophosphate (R02719, EC 3.1.3.5). Catalysed by 5'/3'-nucleotidase: surE.
  ATP => AMP. ATP + H2O <=> AMP + Diphosphate (R00087, EC 3.6.1.9). Catalysed by nucleoside triphosphate diphosphatase: mazG.
  GTP => GMP. GTP + H2O <=> GMP + Diphosphate (R00426, EC 3.6.1.9). Catalysed by nucleoside triphosphate diphosphatase: mazG.
  UTP => UMP. UTP + H2O <=> UMP + Diphosphate (R00662, EC 3.6.1.9). Catalysed by nucleoside triphosphate diphosphatase: mazG.
  CTP => CMP. CTP + H2O <=> CMP + Diphosphate (R00515, EC 3.6.1.9). Catalysed by nucleoside triphosphate diphosphatase: mazG.
  XTP => Xanthosine 5'-phosphate. XTP + H2O <=> Xanthosine 5'-phosphate + Diphosphate (R02720, EC 3.6.1.66). Catalysed by XTP/dITP diphosphohydrolase: rdgB (ABC766_25610).
  dIDP <=> dITP. ATP + dIDP <=> ADP + dITP (R03530, EC 2.7.4.6). Catalysed by nucleoside-diphosphate kinase: ndk.
  dITP => 2'-Deoxyinosine 5'-phosphate. dITP + H2O <=> 2'-Deoxyinosine 5'-phosphate + Diphosphate (R03531, EC 3.6.1.66). Catalysed by XTP/dITP diphosphohydrolase: rdgB.
  2'-Deoxyinosine 5'-phosphate => Deoxyinosine. 2'-Deoxyinosine 5'-phosphate + H2O <=> Deoxyinosine + Orthophosphate (R12958, EC 3.1.3.5). Catalysed by 5'/3'-nucleotidase: surE.
  IDP <=> ITP. ATP + IDP <=> ADP + ITP (R00722, EC 2.7.4.6). Catalysed by nucleoside-diphosphate kinase: ndk.
  dAMP => Deoxyadenosine. dAMP + H2O <=> Deoxyadenosine + Orthophosphate (R02088, EC 3.1.3.5). Catalysed by 5'/3'-nucleotidase: surE.

The pathway described above: Nucleotide metabolism - Methylobacterium fujisawaense
KEGG pathway mfuj01232
Class: Pathway map

Modules complete in this genome:
  Adenine ribonucleotide biosynthesis, IMP => ADP,ATP (M00049)
  Guanine ribonucleotide biosynthesis, IMP => GDP,GTP (M00050)
